Glycine, Serine, and Threonine Metabolism in Mus musculus
Subsystem of Mus musculus (cnapy-org/metabolic-pathway-maps), a genome-scale metabolic model of Mus musculus. It holds 30 reactions and 25 genes.

1. Aminoacetone:oxygen oxidoreductase(deaminating)(flavin-containing) (AACTOOR), EC 1.4.3.21, 1.4.3.4, 1.4.3.6
   Aminoacetone + H2O + O2 → Hydrogen peroxide + Methylglyoxal + Ammonium  (cytosol)
   Genes: Aoc3

2. Aldose reductase (ALR), EC 1.2.1.19, 1.2.1.23, 1.2.1.49
   H2O + Methylglyoxal + NADP+ → 2 H+ + NADPH + Pyruvate  (cytosol)
   Genes: Akr1b1

3. Betaine-aldehyde dehydrogenase (BETALDHx), EC 1.2.1.8
   Betaine aldehyde + H2O + NAD+ → Glycine betaine + 2 H+ + NADH  (cytosol)
   Genes: Aldh9a1

4. Betaine-homocysteine S-methyltransferase (BHMT), EC 2.1.1.5
   Glycine betaine + L-Homocysteine → N,N-Dimethylglycine + L-Methionine  (cytosol)
   Genes: Bhmt2 or Bhmt

5. Choline dehydrogenase (FAD acceptor), mitochondrial (CHOLD2m), EC 1.1.99.1
   Choline + FAD → Betaine aldehyde + FADH2  (mitochondria)
   Genes: Chdh

6. Betaine-aldehyde dehydrogenase, mitochondrial (BETALDHxm), EC 1.2.1.8
   Betaine aldehyde + H2O + NAD+ → Glycine betaine + 2 H+ + NADH  (mitochondria)

7. Dimethylglycine dehydrogenase, mitochondrial (DMGDHm)
   N,N-Dimethylglycine + FAD + H2O → FADH2 + Formaldehyde + Sarcosine  (mitochondria)
   Genes: Dmgdh

8. Glycine hydroxymethyltransferase  reversible  mitochondrial (GHMT2rm), EC 2.1.2.1
   L-Serine + 5,6,7,8-Tetrahydrofolate ⇌ Glycine + H2O + 5,10-Methylenetetrahydrofolate  (mitochondria)
   Genes: Shmt2

9. 5 aminolevulinate synthase (ALASm), EC 2.3.1.37
   Glycine + H+ + Succinyl-CoA → 5-Amino-4-oxopentanoate + CO2 + CoA  (mitochondria)
   Genes: Alas1 or Alas2 or Gcat or Alas1

10. Glycine cleavage complex  lipoamide   mitochondrial (GCC2am), EC 1.4.4.2
   Glycine + H+ + Lipoamide C8H15NOS2 ⇌ S aminomethyldihydrolipoamide C9H21N2OS2 + CO2  (mitochondria)
   Genes: Gldc and Amt and Dld and Gcsh

11. Glycine cleavage system  lipoamide  irreversible  mitochondrial (GCC2bim), EC 2.1.2.10
   S aminomethyldihydrolipoamide C9H21N2OS2 + 5,6,7,8-Tetrahydrofolate → Dihydrolipoamide C8H17NOS2 + 5,10-Methylenetetrahydrofolate + Ammonium  (mitochondria)
   Genes: Gldc and Amt and Dld and Gcsh

12. Glycine cleavage complex  lipoamide   mitochondrial (GCC2cm), EC 1.8.1, 1.8.1.4
   Dihydrolipoamide C8H17NOS2 + NAD+ ⇌ H+ + Lipoamide C8H15NOS2 + NADH  (mitochondria)
   Genes: Gldc and Amt and Dld and Gcsh

13. Glycine cleavage complex  lipoylprotein   mitochondrial (GCCam), EC 1.4.4.2
   Glycine + H+ + Lipoylprotein S2X ⇌ S Aminomethyldihydrolipoylprotein CH6NS2X + CO2  (mitochondria)
   Genes: Gldc and Amt and Dld and Gcsh

14. Glycine cleavage complex  lipoylprotein  irreversible  mitochondrial (GCCbim), EC 2.1.2.10
   S Aminomethyldihydrolipoylprotein CH6NS2X + 5,6,7,8-Tetrahydrofolate → Dihydrolipolprotein H2S2X + 5,10-Methylenetetrahydrofolate + Ammonium  (mitochondria)
   Genes: Gldc and Amt and Dld and Gcsh

15. Glycine cleavage complex  lipoylprotein   mitochondrial (GCCcm), EC 1.8.1.4
   Dihydrolipolprotein H2S2X + NAD+ ⇌ H+ + Lipoylprotein S2X + NADH  (mitochondria)
   Genes: Gldc and Amt and Dld and Gcsh

16. Glycine C-acetyltransferase (GLYATm), EC 2.3.1.29, 2.3.1.37
   Acetyl-CoA + Glycine ⇌ L-2-Amino-3-oxobutanoate + CoA  (mitochondria)
   Genes: Gcat

17. L-2-amino-3-oxobutanoate decarboxylation, mitochondrial  (spontaneous) (AOBUTDsm), EC 1.1.1.381
   L-2-Amino-3-oxobutanoate + H+ → Aminoacetone + CO2  (mitochondria)

18. Phosphoglycerate dehydrogenase (PGCD), EC 1.1.1.95
   3-Phospho-D-glycerate + NAD+ → 3-Phosphohydroxypyruvate + H+ + NADH  (cytosol)
   Genes: Phgdh

19. Phosphoserine transaminase (PSERT), EC 2.6.1.52
   3-Phosphohydroxypyruvate + L-Glutamate → 2-Oxoglutarate + O-Phospho-L-serine  (cytosol)
   Genes: Psat1 or Psat1

20. Phosphoserine phosphatase (L-serine) (PSP_L), EC 3.1.3.3
   H2O + O-Phospho-L-serine → Phosphate + L-Serine  (cytosol)
   Genes: 8781 or Psph

21. Glycine hydroxymethyltransferase, reversible (GHMT2r), EC 2.1.2.1
   L-Serine + 5,6,7,8-Tetrahydrofolate ⇌ Glycine + H2O + 5,10-Methylenetetrahydrofolate  (cytosol)
   Genes: Shmt1 or Shmt1

22. Glycine N-methyltransferase (GNMT), EC 2.1.1.156, 2.1.1.162, 2.1.1.20
   S-Adenosyl-L-methionine + Glycine → S-Adenosyl-L-homocysteine + H+ + Sarcosine  (cytosol)
   Genes: Gnmt

23. L-Serine hydro-lyase (SERHL), EC 4.3.1.17
   L-Serine → 2amac c + H2O  (cytosol)
   Genes: Sds

24. 2-Aminoacrylate hydrolysis (2AMACHYD), EC 4.3.1.17
   2amac c + H2O → Ammonium + Pyruvate  (cytosol)

25. Sarcosine oxidase, peroxisomal (SARCOXp), EC 1.5.3.1
   H2O + O2 + Sarcosine → Formaldehyde + Glycine + Hydrogen peroxide  (peroxisome/glyoxysome)
   Genes: Pipox

26. Glycine oxidase, perixosomal (GLYOp), EC 1.4.3.19, 1.4.3.3
   Glycine + H2O + O2 → Glyoxylate + Hydrogen peroxide + Ammonium  (peroxisome/glyoxysome)

27. Serine-pyruvate aminotransferase (irreversible), peroxisomal (SPTix), EC 2.6.1.51
   Pyruvate + L-Serine → L-Alanine + Hydroxypyruvate  (peroxisome/glyoxysome)
   Genes: Agxt

28. Threonine synthase (THRS), EC 4.2.3.1
   H2O + O-Phospho-L-homoserine → Phosphate + L-Threonine  (cytosol)
   Genes: Thnsl1

29. L-threonine deaminase (THRD_L), EC 4.3.1.19
   L-Threonine → 2-Oxobutanoate + Ammonium  (cytosol)
   Genes: Sds

30. 2-Oxobutanoate dehydrogenase, cytosolic (OBDHc)
   2-Oxobutanoate + CoA + NAD+ → CO2 + NADH + Propanoyl-CoA  (cytosol)

Genes: Aoc3, Alas1, Alas2, Gcat, Akr1b1, Aldh9a1, Bhmt2, Bhmt, Chdh, Dmgdh, Gldc, Amt, Dld, Gcsh, Shmt1, Shmt2, Gnmt, Phgdh, Psat1, 8781, Psph, Pipox, Sds, Agxt, Thnsl1